SRR9221909.asm1 (Gibbons-Lab/2021_microbiome_course_data): Pyrimidine catabolism
Organism: an organism or community that the file does not name
5 reactions and 2 genes.
The model file names no subsystems; reactions are grouped by the subsystem or pathway that their identifiers have in BiGG, VMH, KEGG or MetaCyc, so a group may be only a fragment of its pathway.

reaction | equation | compartment | EC | gene rule | PMID
DHPM1: Dihydropyrimidinase (5,6-dihydrouracil) | 5,6-dihydrouracil + H2O => N-Carbamoyl-beta-alanine + H+ | cytosol | 3.5.2.2 | k79_63_57 | -
UPPN: B-ureidopropionase | N-Carbamoyl-beta-alanine + H2O + 2 H+ => Beta-Alanine + CO2 + Ammonium | cytosol | 3.5.1.6 | - | -
DHPM2: Dihydropyrimidinase (dihydrothymine) | 5,6-Dihydrothymine + H2O => 3-Ureidoisobutyrate + H+ | cytosol | 3.5.2.2 | k79_63_57 | -
DURAD: Dihydrouracil dehydrogenase (NADP) | 5,6-dihydrouracil + Nicotinamide adenine dinucleotide phosphate <=> H+ + Nicotinamide adenine dinucleotide phosphate - reduced + Uracil | cytosol | 1.3.1.2 | k79_63_61 | -
DURAD2: Dihydrothymin dehydrogenase (NADP) | 5,6-Dihydrothymine + Nicotinamide adenine dinucleotide phosphate <=> H+ + Nicotinamide adenine dinucleotide phosphate - reduced + Thymine | cytosol | 1.3.1.2 | k79_63_61 | -

Genes: k79_63_57, k79_63_61